One subsystem of AGORA2 Helicobacter pylori Hp P 13b, a genome-scale metabolic model of Helicobacter pylori Hp P 13b, version 2.01: 4 reactions and 8 genes.
Reactions are grouped by the subsystem they have in other AGORA2 strains.

1. 2-dehydro-3-deoxy-6-phosphogalactonate aldolase, EC 4.1.2.21
   2-Dehydro-3-deoxy-D-galactonate 6-phosphate <=> Glyceraldehyde 3-phosphate + Pyruvate  (cytoplasm)
   Genes: AYS36_RS05115 or WP_000850845.1 or AYS36_RS07585

2. UTP-Glucose-1-Phosphate Uridylyltransferase, EC 2.7.7.9
   D-Glucose 1-phosphate + H+ + UTP <=> Diphosphate + UDPglucose  (cytoplasm)
   Genes: AYS36_RS04295 or WP_000591518.1

3. UDPglucose 4-Epimerase, EC 5.1.3.2
   UDPglucose <=> UDP-D-galactose(2-)  (cytoplasm)
   Genes: WP_001186056.1 or AYS36_RS03035

4. 1,4-Lactone hydroxyacylhydrolase
   1,4-Lactone + H2O <=> 4-Hydroxyacid + H+  (cytoplasm)
   Genes: WP_000174018.1

Genes: AYS36_RS05115, WP_000850845.1, AYS36_RS07585, AYS36_RS04295, WP_000591518.1, WP_000174018.1, WP_001186056.1, AYS36_RS03035

Subsystem: Galactose metabolism